phaeogem Ectocarpus sp6 SP: L-glutamate degradation V (via hydroxyglutarate)
Organism: Ectocarpus
4 reactions and 21 genes.

1. Acetyl-CoA:acetyl-CoA C-acetyltransferase
   2 acetyl-CoA <=> acetoacetyl-CoA + CoA  (cytosol)
   Genes: (Ecto_sp6_S_contig43_12239_1) or (Ecto_sp6_S_contig28_8347_1) or (Ecto_sp6_S_contig101_808_1) or (Ecto_sp6_S_contig58_14411_1) or (Ecto_sp6_S_contig13_2729_1) or (Ecto_sp6_S_contig8_17181_1) or (Ecto_sp6_S_contig3_8896_1)

2. 3-hydroxyacyl-CoA dehydrogenase
   (S)-3-hydroxybutanoyl-CoA + NAD+ <=> acetoacetyl-CoA + NADH + H+  (cytosol)
   Genes: (Ecto_sp6_S_contig8_17245_1 and Ecto_sp6_S_contig142_3719_1) or (Ecto_sp6_S_contig101_808_1) or (Ecto_sp6_S_contig3_8896_1) or (Ecto_sp6_S_contig39_11111_1) or (Ecto_sp6_S_contig45_12471_1) or (Ecto_sp6_S_contig8_17181_1) or (Ecto_sp6_S_contig63_15159_1) or (Ecto_sp6_S_contig1_229_1) or (Ecto_sp6_S_contig113_1619_1) or (Ecto_sp6_S_contig1_299_1) or (Ecto_sp6_S_contig23_7172_1) or (Ecto_sp6_S_contig8_17245_1)

3. L-Glutamate:NAD+ oxidoreductase (deaminating)
   H2O + L-glutamate + NAD+ <=> 2-oxoglutarate + ammonium + NADH + H+  (cytosol)
   Genes: (Ecto_sp6_S_contig16_4477_1) or (Ecto_sp6_S_contig52_13760_1)

4. KETOGLUTREDUCT-RXN
   (R)-2-hydroxyglutarate + NAD+ <=> 2-oxoglutarate + NADH + H+  (cytosol)
   Genes: (Ecto_sp6_S_contig32_9799_1) or (Ecto_sp6_S_contig1_76_1) or (Ecto_sp6_S_contig151_4214_1)